SRR9205657.asm1 (Gibbons-Lab/2021_microbiome_course_data): Histidine metabolism
Organism: an organism or community that the file does not name
18 reactions and 18 genes.
The model file names no subsystems; reactions are grouped by the subsystem or pathway that their identifiers have in BiGG, VMH, KEGG or MetaCyc, so a group may be only a fragment of its pathway.

- N-Formyl-L-glutamate + H2O -> Formate + L-Glutamate + H+ in the cytosol. N Formyl L glutamate amidohydrolase, no gene assigned.
- L-Glutamate + 3-(Imidazol-4-yl)-2-oxopropyl phosphate -> 2-Oxoglutarate + L-Histidinol phosphate in the cytosol. Histidinol-phosphate transaminase (EC 2.6.1.9), encoded by k141_152_108 or k141_41_242 or k141_65_39 or k141_78_51.
- H2O + L-Histidinol phosphate -> L-Histidinol + Phosphate in the cytosol. Histidinol-phosphatase (EC 3.1.3.15), encoded by k141_4_21 or k141_65_38.
- H2O + L-Histidinol + 2 NAD+ -> 3 H+ + L-Histidine + 2 NADH in the cytosol. Histidinol dehydrogenase, cytosol (EC 1.1.1.23), encoded by k141_65_40.
- L-Histidine -> Ammonium + Urocanate in the cytosol. Histidase r (EC 4.3.1.3), encoded by k141_170_23.
- H2O + Urocanate -> 4-Imidazolone-5-propanoate in the cytosol. Urocanase (EC 4.2.1.49), encoded by k141_170_27.
- 4-Imidazolone-5-propanoate + H2O -> N-Formimidoyl-L-glutamate in the cytosol. Imidazolonepropionase (EC 3.5.2.7), encoded by k141_170_25.
- N-Formimidoyl-L-glutamate + 5,6,7,8-Tetrahydrofolate -> 5-Formiminotetrahydrofolate + L-Glutamate in the cytosol. Formimidoyltransferase cyclodeaminase (EC 2.1.2.5, 4.3.1.4), encoded by k141_170_26.
- H2O + L-Histidinol + 2 NAD+ -> 3 H+ + L-Histidine + 2 NADH in the cytosol. Histidinol dehydrogenase (EC 1.1.1.23), encoded by k141_65_40.
- L-Histidinol + NAD+ <-> H+ + L-histidinal + NADH in the cytosol. Histidinol dehydrogenase step (Histidinal forming), encoded by k141_65_40.
- H2O + L-histidinal + NAD+ -> 2 H+ + L-Histidine + NADH in the cytosol. Histidinol dehydrogenase (histidine forming), encoded by k141_65_40.
- ATP + Alpha-D-Ribose 5-phosphate <-> AMP + H+ + 5-Phospho-alpha-D-ribose 1-diphosphate in the cytosol. Phosphoribosylpyrophosphate synthetase (EC 2.7.6.1), encoded by k141_2_24.
- ATP + 5-Phospho-alpha-D-ribose 1-diphosphate -> Diphosphate + 1-(5-Phosphoribosyl)-ATP in the cytosol. ATP phosphoribosyltransferase (EC 2.4.2.17), encoded by k141_65_41.
- H2O + 1-(5-Phosphoribosyl)-ATP -> H+ + Diphosphate + 1-(5-Phosphoribosyl)-AMP in the cytosol. Phosphoribosyl-ATP pyrophosphatase (EC 3.6.1.31), encoded by k141_166_144 or k141_50_11 or k141_65_40.
- H2O + 1-(5-Phosphoribosyl)-AMP -> 1-(5-Phosphoribosyl)-5-[(5-phosphoribosylamino)methylideneamino]imidazole-4-carboxamide in the cytosol. Phosphoribosyl-AMP cyclohydrolase (EC 3.5.4.19), encoded by k141_166_144 or k141_65_40.
- 1-(5-Phosphoribosyl)-5-[(5-phosphoribosylamino)methylideneamino]imidazole-4-carboxamide <-> 5-[(5-phospho-1-deoxyribulos-1-ylamino)methylideneamino]-1-(5-phosphoribosyl)imidazole-4-carboxamide in the cytosol. 1-(5-phosphoribosyl)-5-[(5-phosphoribosylamino)methylideneamino)imidazole-4-carboxamide isomerase (EC 5.3.1.16), encoded by k141_166_142.
- L-Glutamine + 5-[(5-phospho-1-deoxyribulos-1-ylamino)methylideneamino]-1-(5-phosphoribosyl)imidazole-4-carboxamide -> 5-Amino-1-(5-Phospho-D-ribosyl)imidazole-4-carboxamide + D-erythro-1-(Imidazol-4-yl)glycerol 3-phosphate + L-Glutamate + H+ in the cytosol. Imidazole-glycerol-3-phosphate synthase (EC 2.4.2.-, 4.1.3.-), encoded by k141_166_141 or k141_166_143 or (k141_166_141 and k141_166_143).
- D-erythro-1-(Imidazol-4-yl)glycerol 3-phosphate -> H2O + 3-(Imidazol-4-yl)-2-oxopropyl phosphate in the cytosol. Imidazoleglycerol-phosphate dehydratase (EC 4.2.1.19), encoded by k141_65_38.